Coenzyme A Biosynthesis in Bacillus subtilis subsp. subtilis str. 168
Subsystem of Bacillus subtilis subsp. subtilis str. 168 SEED model (ModelSEED/ProjectNotebooks), a genome-scale metabolic model of Bacillus subtilis subsp. subtilis str. 168. It holds 10 reactions and 11 genes.

reaction | equation | compartment | EC | gene rule | PMID
5,10-Methylenetetrahydrofolate:3-methyl-2-oxobutanoate | H2O + 3-Methyl-2-oxobutanoate + 5-10-Methylenetetrahydrofolate <-> Tetrahydrofolate + 2-Dehydropantoate | cytosol | 2.1.2.11 | peg.2247 | -
(R)-Pantoate:NADP+ 2-oxidoreductase | NADP + Pantoate <-> NADPH + H+ + 2-Dehydropantoate | cytosol | 1.1.1.169 | (peg.1446) or (peg.1513) or (peg.2832) | -
L-Aspartate 1-carboxy-lyase | L-Aspartate + H+ -> CO2 + beta-Alanine | cytosol | 4.1.1.11 | peg.2245 | -
(R)-Pantoate:beta-alanine ligase (AMP-forming) | ATP + beta-Alanine + Pantoate -> PPi + AMP + PAN | cytosol | 6.3.2.1 | peg.2246 | -
ATP:pantothenate 4'-phosphotransferase | ATP + PAN <-> ADP + 4-phosphopantothenate | cytosol | 2.7.1.33 | (peg.2381) or (peg.70) | -
phosphopantothenate-cysteine ligase | CTP + L-Cysteine + 4-phosphopantothenate -> PPi + CMP + (R)-4'-Phosphopantothenoyl-L-cysteine | cytosol | 6.3.2.5 | peg.1572 | -
N-[(R)-4'-Phosphopantothenoyl]-L-cysteine carboxy-lyase | H+ + (R)-4'-Phosphopantothenoyl-L-cysteine -> CO2 + Phosphopantetheine | cytosol | 4.1.1.36 | peg.1572 | -
ATP:pantetheine-4'-phosphate adenylyltransferase | ATP + Phosphopantetheine <-> PPi + Dephospho-CoA | cytosol | 2.7.7.3 | peg.1504 | -
ATP:dephospho-CoA 3'-phosphotransferase | ATP + Dephospho-CoA -> ADP + CoA | cytosol | 2.7.1.24 | peg.2909 | -
(R)-4'-Phosphopantothenate:L-cysteine ligase | ATP + L-Cysteine + 4-phosphopantothenate -> PPi + AMP + (R)-4'-Phosphopantothenoyl-L-cysteine | cytosol | 6.3.2.5 | peg.1572 | -